AGORA2 Helicobacter pylori GAMchJs136i: genome-scale metabolic model of Helicobacter pylori GAMchJs136i (version 2.01)
AGORA2 reconstructs the metabolism of human-associated microbes: drafts from KBase/ModelSEED refined with the DEMETER pipeline (Heinken et al. 2023, PMID 36658342).

The model has 1294 reactions, 1343 metabolites and 621 genes. Metabolites by compartment: cytoplasm 1121, extracellular 111, periplasm 111.
Reactions are grouped by the subsystem they have in other AGORA2 strains.

Subsystems (reactions, genes):
- Transport, periplasmatic: 212, 0
- Glycerophospholipid metabolism: 148, 31
- Exchange/demand reaction: 126, 105
- Fatty acid synthesis: 99, 6
- Nucleotide interconversion: 52, 27
- Cell wall biosynthesis: 36, 26
- Lipopolysaccharide biosynthesis: 31, 21
- Arginine and proline metabolism: 26, 32
- Folate metabolism: 25, 21
- Xenobiotics metabolism: 23, 14
- Glycolysis/gluconeogenesis: 20, 19
- Pentose phosphate pathway: 20, 17
- Ubiquinone and other terpenoid-quinone biosynthesis: 19, 8
- Peptide metabolism: 18, 3
- Citric acid cycle: 15, 16
- Glycine, serine, alanine, and threonine metabolism: 15, 16
- Methionine and cysteine metabolism: 15, 12
- NAD metabolism: 15, 11
- Terpenoid backbone biosynthesis: 14, 10
- Valine, leucine, and isoleucine metabolism: 13, 7
- Lysine metabolism: 12, 16
- Vitamin B6 metabolism: 12, 13
- Tryptophan metabolism: 12, 18
- Miscellaneous: 12, 26
- Flavonoid, isoflavonoid, and polyphenol metabolism: 12, 7
- CoA synthesis: 11, 10
- Purine synthesis: 11, 7
- Vitamin B2 metabolism: 11, 10
- Purine catabolism: 10, 7
- Vitamin B12 metabolism: 10, 1
- Aminosugar metabolism: 10, 11
- Alanine and aspartate metabolism: 10, 10
- Phenylalanine metabolism: 10, 12
- Fatty acid oxidation: 9, 7
- Pyruvate metabolism: 9, 17
- Pyrimidine synthesis: 9, 11
- Fructose and mannose metabolism: 9, 11
- Glutathione metabolism: 8, 6
- Biotin metabolism: 8, 7
- Heme synthesis: 8, 8
- Pyrimidine catabolism: 7, 6
- Tyrosine metabolism: 7, 8
- Propanoate metabolism: 7, 10
- Glutamate metabolism: 7, 8
- Thiamine metabolism: 7, 11
- Respiration: 6, 6
- Pentose and glucuronate interconversions: 5, 6
- Urea cycle: 5, 8
- Nucleotide sugar metabolism: 4, 3
- Phenylpropanoid biosynthesis: 4, 2
- Drug metabolism: 4, 2
- Cholesterol metabolism: 4, 3
- O-glycan degradation: 4, 1
- Sulfur metabolism: 4, 6
- Vitamin A metabolism: 4, 5
- Zeatin biosynthesis: 3, 3
- Beta-alanine metabolism: 3, 4
- N-glycan degradation: 3, 3
- Galactose metabolism: 3, 7
- Tetrahydrobiopterin metabolism: 3, 2
- Inositol phosphate metabolism: 3, 4
- ROS detoxification: 3, 6
- Chlorocyclohexane and chlorobenzene degradation: 2, 3
- Aminobenzoate degradation: 2, 2
- Nucleotide salvage pathway: 2, 3
- Atrazine degradation: 2, 2
- Oxidative phosphorylation: 2, 3
- Squalene and cholesterol synthesis: 2, 3
- Methane metabolism: 2, 1
- Bile acid metabolism: 2, 0
- tRNA Charging: 2, 3
- Glyoxylate and dicarboxylate metabolism: 2, 1
- Selenoamino acid metabolism: 2, 2
- Histidine metabolism: 2, 3
- Taurine and hypotaurine metabolism: 2, 4
- Histone phosphorylation: 2, 4
- Limonene and pinene degradation: 2, 2
- Unassigned: 2, 1
- Ascorbate and aldarate metabolism: 1, 2
- Benzoate degradation: 1, 1
- Butanoate metabolism: 1, 1
- Carbon fixation pathways in prokaryotes: 1, 2
- Plant polysaccharide degradation: 1, 1
- Steroid metabolism: 1, 1
- Transport, extracellular: 1, 0
- C5-branched dibasic acid metabolism: 1, 2
- Geraniol degradation: 1, 2
- Sphingolipid metabolism: 1, 2
- Naphthalene degradation: 1, 1
- Cyanoamino acid metabolism: 1, 2
- Isoquinoline alkaloid biosynthesis: 1, 1
- Others: 1, 1
- CoA catabolism: 1, 1
- Bile acid synthesis: 1, 2
- Reactions with no subsystem: 1, 0